A KEGG organism pathway
Organism: Sphingobium sp. CAP-1 (Prokaryotes > Bacteria > Alphaproteobacteria > Sphingobium)
Projected from a reference pathway through KEGG orthologs, so not all of it need apply to this organism.
Only part of this genome's gene assignments is listed here.

Reaction sequence 1 (genes listed for only part of it)
1) Palmitoyl-CoA => trans-Hexadec-2-enoyl-CoA. Palmitoyl-CoA + FAD <=> trans-Hexadec-2-enoyl-CoA + FADH2 (R01279, EC 1.3.8.7). Catalysed by acyl-CoA dehydrogenase: GL174_15535.
2) trans-Hexadec-2-enoyl-CoA <=> (S)-3-Hydroxyhexadecanoyl-CoA. Reaction R04738.
3) (S)-3-Hydroxyhexadecanoyl-CoA <=> 3-Oxopalmitoyl-CoA. (S)-3-Hydroxyhexadecanoyl-CoA + NAD+ <=> 3-Oxopalmitoyl-CoA + NADH + H+ (R04737, EC 1.1.1.35). Catalysed by 3-hydroxyacyl-CoA dehydrogenase: GL174_15530.
4) 3-Oxopalmitoyl-CoA <=> Tetradecanoyl-CoA + Acetyl-CoA. Reaction R03991.
5) Tetradecanoyl-CoA => trans-Tetradec-2-enoyl-CoA. Tetradecanoyl-CoA + FAD <=> trans-Tetradec-2-enoyl-CoA + FADH2 (R03990, EC 1.3.8.7). Catalysed by acyl-CoA dehydrogenase: GL174_15535.
6) trans-Tetradec-2-enoyl-CoA <=> (S)-3-Hydroxytetradecanoyl-CoA. Reaction R04740.
7) (S)-3-Hydroxytetradecanoyl-CoA <=> 3-Oxotetradecanoyl-CoA. (S)-3-Hydroxytetradecanoyl-CoA + NAD+ <=> 3-Oxotetradecanoyl-CoA + NADH (R04739, EC 1.1.1.35). Catalysed by 3-hydroxyacyl-CoA dehydrogenase: GL174_15530.
8) 3-Oxotetradecanoyl-CoA <=> Lauroyl-CoA + Acetyl-CoA. Reaction R03858.
9) Lauroyl-CoA => 2-trans-Dodecenoyl-CoA. Lauroyl-CoA + FAD <=> 2-trans-Dodecenoyl-CoA + FADH2 (R03857, EC 1.3.8.7). Catalysed by acyl-CoA dehydrogenase: GL174_15535.
10) 2-trans-Dodecenoyl-CoA <=> (S)-3-Hydroxydodecanoyl-CoA. Reaction R04170.
11) (S)-3-Hydroxydodecanoyl-CoA <=> 3-Oxododecanoyl-CoA. (S)-3-Hydroxydodecanoyl-CoA + NAD+ <=> 3-Oxododecanoyl-CoA + NADH + H+ (R04741, EC 1.1.1.35). Catalysed by 3-hydroxyacyl-CoA dehydrogenase: GL174_15530.
12) 3-Oxododecanoyl-CoA <=> Decanoyl-CoA + Acetyl-CoA. Reaction R04742.
13) Decanoyl-CoA => trans-Dec-2-enoyl-CoA. Decanoyl-CoA + FAD <=> trans-Dec-2-enoyl-CoA + FADH2 (R04754, EC 1.3.8.7). Catalysed by acyl-CoA dehydrogenase: GL174_15535.
14) trans-Dec-2-enoyl-CoA <=> (S)-Hydroxydecanoyl-CoA. Reaction R04744.
15) (S)-Hydroxydecanoyl-CoA <=> 3-Oxodecanoyl-CoA. (S)-Hydroxydecanoyl-CoA + NAD+ <=> 3-Oxodecanoyl-CoA + NADH + H+ (R04743, EC 1.1.1.35). Catalysed by 3-hydroxyacyl-CoA dehydrogenase: GL174_15530.
16) 3-Oxodecanoyl-CoA <=> Octanoyl-CoA + Acetyl-CoA. Reaction R03778.
17) Octanoyl-CoA => trans-Oct-2-enoyl-CoA. Octanoyl-CoA + FAD <=> trans-Oct-2-enoyl-CoA + FADH2 (R03777, EC 1.3.8.7). Catalysed by acyl-CoA dehydrogenase: GL174_15535.
18) trans-Oct-2-enoyl-CoA <=> (S)-3-Hydroxyoctanoyl-CoA. Reaction R04746.
19) (S)-3-Hydroxyoctanoyl-CoA <=> 3-Oxooctanoyl-CoA. (S)-3-Hydroxyoctanoyl-CoA + NAD+ <=> 3-Oxooctanoyl-CoA + NADH + H+ (R04745, EC 1.1.1.35). Catalysed by 3-hydroxyacyl-CoA dehydrogenase: GL174_15530.
20) 3-Oxooctanoyl-CoA <=> Hexanoyl-CoA + Acetyl-CoA. Reaction R04747.
21) Hexanoyl-CoA => trans-Hex-2-enoyl-CoA. Hexanoyl-CoA + FAD <=> trans-Hex-2-enoyl-CoA + FADH2 (R04751, EC 1.3.8.7). Catalysed by acyl-CoA dehydrogenase: GL174_15535.
22) trans-Hex-2-enoyl-CoA <=> (S)-Hydroxyhexanoyl-CoA. Reaction R04749.
23) (S)-Hydroxyhexanoyl-CoA <=> 3-Oxohexanoyl-CoA. (S)-Hydroxyhexanoyl-CoA + NAD+ <=> 3-Oxohexanoyl-CoA + NADH + H+ (R04748, EC 1.1.1.35). Catalysed by 3-hydroxyacyl-CoA dehydrogenase: GL174_15530.
24) 3-Oxohexanoyl-CoA <=> Butanoyl-CoA + Acetyl-CoA. Acetyl-CoA + Butanoyl-CoA <=> CoA + 3-Oxohexanoyl-CoA (R01177, EC 2.3.1.9). Catalysed by acetyl-CoA C-acetyltransferase: GL174_06330, GL174_14715.
25) Butanoyl-CoA => Crotonoyl-CoA. Butanoyl-CoA + FAD <=> FADH2 + Crotonoyl-CoA (R01175, EC 1.3.8.7). Catalysed by acyl-CoA dehydrogenase: GL174_15535.
26) Crotonoyl-CoA <=> (S)-3-Hydroxybutanoyl-CoA. Reaction R03026.
27) (S)-3-Hydroxybutanoyl-CoA <=> Acetoacetyl-CoA. (S)-3-Hydroxybutanoyl-CoA + NAD+ <=> Acetoacetyl-CoA + NADH + H+ (R01975, EC 1.1.1.35). Catalysed by 3-hydroxyacyl-CoA dehydrogenase: GL174_15530.
28) Acetoacetyl-CoA <=> Acetyl-CoA. 2 Acetyl-CoA <=> CoA + Acetoacetyl-CoA (R00238, EC 2.3.1.9). Catalysed by acetyl-CoA C-acetyltransferase: GL174_06330, GL174_14715.

Further reactions
  Aldehyde <=> Fatty acid. Aldehyde + NAD+ + H2O <=> Fatty acid + NADH + H+ (R00631, EC 1.2.1.3). Catalysed by aldehyde dehydrogenase (NAD+): GL174_18265.
  Oxidized rubredoxin => Reduced rubredoxin. 2 Reduced rubredoxin + NAD+ + H+ <=> 2 Oxidized rubredoxin + NADH (R02000, EC 1.18.1.3). Catalysed by 3-phenylpropionate/trans-cinnamate dioxygenase ferredoxin reductase component: GL174_21615.

Name of this pathway: Fatty acid degradation - Sphingobium sp. CAP-1
KEGG pathway spca00071
Class: Metabolism > Lipid metabolism

Modules complete in this genome
  beta-Oxidation (M00087)
